AGORA2 Streptococcus pneumoniae GA07914: Tyrosine metabolism
Organism: Streptococcus pneumoniae GA07914
3 reactions and 4 genes.

- NAD+ + Prephenate → 3-(4-hydroxyphenyl)pyruvate + CO2 + NADH in the cytosol. prephenate dehydrogenase (EC 1.3.1.12), encoded by 760756.3.1235_15.peg.
- 2-Oxoglutarate + L-tyrosine ⇌ 3-(4-hydroxyphenyl)pyruvate + L-glutamate in the cytosol. Tyrosine Transaminase (EC 2.6.1.1, 2.6.1.5, 2.6.1.57, 2.6.1.9), encoded by 760756.3.1400_21.peg or 760756.3.20_18.peg.
- NADP+ + Prephenate → 3-(4-hydroxyphenyl)pyruvate + CO2 + NADPH in the cytosol. PrephenateNADP+ oxidoreductase(decarboxylating) (EC 1.3.1.13), encoded by CN50_RS09065.